# De Novo Triacylglycerol Biosynthesis TG(i-24:0/17:0/8:0) (SMP0042636, PW043540)

Organism: Homo sapiens
Category: Metabolic

## Steps
1. NADH + Dihydroxyacetone phosphate + Hydrogen Ion => NAD + Glycerol 3-phosphate; catalyst: Glycerol-3-phosphate dehydrogenase [NAD(+)], cytoplasmic (GPD1)
2. Isotetracosanoyl-CoA + Glycerol 3-phosphate => Coenzyme A + LPA(i-24:0/0:0); catalyst: Glycerol-3-phosphate acyltransferase 1, mitochondrial (GPAM)
3. Heptadecanoyl-CoA + LPA(i-24:0/0:0) => Coenzyme A + PA(i-24:0/17:0); catalyst: 1-acyl-sn-glycerol-3-phosphate acyltransferase alpha (AGPAT1)
4. PA(i-24:0/17:0) + Water => DG(i-24:0/17:0/0:0) + Phosphate; catalyst: Phosphatidate phosphatase LPIN1 (LPIN1)
5. DG(i-24:0/17:0/0:0) + Octanoyl-CoA => Coenzyme A + TG(i-24:0/17:0/8:0); catalyst: Diacylglycerol O-acyltransferase 1 (DGAT1)

## Linked pathways
Glycolysis via Dihydroxyacetone phosphate

## Proteins
Glycerol-3-phosphate acyltransferase 1, mitochondrial (GPAM, Q9HCL2); Glycerol-3-phosphate dehydrogenase [NAD(+)], cytoplasmic (GPD1, P21695); 1-acyl-sn-glycerol-3-phosphate acyltransferase alpha (AGPAT1, Q99943); Diacylglycerol O-acyltransferase 1 (DGAT1, O75907); Phosphatidate phosphatase LPIN1 (LPIN1, Q14693)

## Metabolites
Coenzyme A; DG(i-24:0/17:0/0:0); Dihydroxyacetone phosphate; Glycerol 3-phosphate; Heptadecanoyl-CoA; Hydrogen Ion; Isotetracosanoyl-CoA; LPA(i-24:0/0:0); NAD; NADH; Octanoyl-CoA; PA(i-24:0/17:0); Phosphate; TG(i-24:0/17:0/8:0); Water

## Description
A triglyceride (TG, triacylglycerol, TAG, or triacylglyceride) is an ester derived from glycerol and three fatty acids. Triglycerides are the main constituents of body fat in humans and other animals, as well as vegetable fat. They are also present in the blood to enable the bidirectional transference of adipose fat and blood glucose from the liver, and are a major component of human skin oils. (Wikipedia) De novo biosynthesis of triglycerides is also known as the phosphatidic acid pathway, and it is mainly associated with the liver and adipose tissue. All membrane-localized enzymes are coloured dark green in the image. First, dihydroxyacetone phosphate (or glycerone phosphate) from glycolysis is used by the cytosolic enzyme glycerol-3-phosphate dehydrogenase [NAD(+)] to synthesize sn-glycerol 3-phosphate. Second, the mitochondrial outer membrane enzyme glycerol-3-phosphate acyltransferase esterifies an acyl-group to the sn-1 position of sn-glycerol 3-phosphate to form 1-acyl-sn-glycerol 3-phosphate (lysophosphatidic acid or LPA). The next three steps are localized to the endoplasmic reticulum membrane. The enzyme 1-acyl-sn-glycerol-3-phosphate acyltransferase converts LPA into phosphatidic acid (1,2-diacyl-sn-glycerol 3-phosphate) by esterifying an acyl-group to the sn-2 position of the glycerol backbone. Next, magnesium-dependent phosphatidate phosphatase catalyzes the conversion of phosphatidic acid into diacylglycerol. Last, the enzyme diacylglycerol O-acyltransferase synthesizes triacylglycerol from diacylglycerol and a fatty acyl-CoA.

## References
PMID 18238778, PMID 21873652, PMID 16214399, PMID 8944226, PMID 24549054, PMID 7772607, PMID 14702039, PMID 17974005